A KEGG organism pathway
Organism: Bacillus amyloliquefaciens DSM 7 (Prokaryotes > Bacteria > Bacilli > Bacillus)
Derived from the reference map by orthology, which does not show that the pathway is active here.

Genes:
rpoB (BAMF_0107): RNA polymerase (beta subunit) [K03043; EC 2.7.7.6]
rpoC (BAMF_0108): RNA polymerase (beta' subunit) [K03046; EC 2.7.7.6]
rpoA (BAMF_0143): RNA polymerase (alpha subunit) [K03040; EC 2.7.7.6]
rpoZ (BAMF_1641): Omega subunit of RNA polymerase [K03060; EC 2.7.7.6]
rpoE (BAMF_3553): RNA polymerase (delta subunit) [K03048]

Name of this pathway: RNA polymerase - Bacillus amyloliquefaciens DSM 7
KEGG pathway bao03020
Class: Genetic Information Processing > Transcription
